One subsystem of AGORA2 Pseudomonas aeruginosa PAO1, a genome-scale metabolic model of Pseudomonas aeruginosa PAO1, version 2.01: 4 reactions and 2 genes.
Reactions are grouped by the subsystem they have in other AGORA2 strains.

1. N(alpha)-Benzyloxycarbonyl-L-leucine diffusion extracellular to periplasm
   N(alpha)-Benzyloxycarbonyl-L-leucine [extracellular] <-> N(alpha)-Benzyloxycarbonyl-L-leucine [periplasm]

2. Benzamide diffusion extracellular to periplasm
   Benzamide [extracellular] <-> Benzamide [periplasm]

3. NADH:flavorubredoxin oxidoreductase, EC 1.7.1.14
   H+ + NADH + 2 Nitric oxide -> H2O + Nitrous oxide + NAD+  (cytoplasm)
   Genes: DW52_RS0103010 or DW52_RS0103015

4. Toluene diffusion extracellular to periplasm
   Toluene [extracellular] <-> Toluene [periplasm]

Genes: DW52_RS0103010, DW52_RS0103015

Subsystem: Transport, extracellular